One subsystem of CL_bin_2_pep (JianfengLiu1/Biohydrogen_GEMs_iMeta), a genome-scale metabolic model of an organism or community that the file does not name: 54 reactions and 34 genes.
The model file names no subsystems; reactions are grouped by the subsystem or pathway that their identifiers have in BiGG, VMH, KEGG or MetaCyc, so a group may be only a fragment of its pathway.

1. 6 Phospho D gluconate transport inout via proton symport
   6-Phospho-D-gluconate [extracellular space] + H+ [extracellular space] <-> 6-Phospho-D-gluconate [cytosol] + H+ [cytosol]

2. L-alanine transport via ABC system
   L-Alanine [extracellular space] + ATP [cytosol] + H2O [cytosol] -> ADP [cytosol] + L-Alanine [cytosol] + H+ [cytosol] + Phosphate [cytosol]
   Genes: CL_bin_2_GM001077 or (CL_bin_2_GM000053 and CL_bin_2_GM000292 and CL_bin_2_GM000340 and CL_bin_2_GM000341)

3. AMP transport inout via proton symport
   AMP [extracellular space] + H+ [extracellular space] -> AMP [cytosol] + H+ [cytosol]

4. L-aspartate transport via ABC system, EC 3.6.3.21
   L-Aspartate [extracellular space] + ATP [cytosol] + H2O [cytosol] -> ADP [cytosol] + L-Aspartate [cytosol] + H+ [cytosol] + Phosphate [cytosol]
   Genes: CL_bin_2_GM001077

5. Citrate transport in via Ca complex
   Calcium [extracellular space] + Citrate [extracellular space] + H+ [extracellular space] -> Calcium [cytosol] + Citrate [cytosol] + H+ [cytosol]

6. CMP transport inout via proton symport
   CMP [extracellular space] + H+ [extracellular space] -> CMP [cytosol] + H+ [cytosol]

7. L-cysteine transport via ABC system, EC 3.6.3.21
   ATP [cytosol] + L-Cysteine [extracellular space] + H2O [cytosol] -> ADP [cytosol] + L-Cysteine [cytosol] + H+ [cytosol] + Phosphate [cytosol]
   Genes: CL_bin_2_GM001077

8. Fructose 6 phosphate transport via phosphate antiport
   D-Fructose 6-phosphate [extracellular space] + 2 Phosphate [cytosol] -> D-Fructose 6-phosphate [cytosol] + 2 Phosphate [extracellular space]

9. Iron (II) transport via ABC system
   ATP [cytosol] + Fe2+ [extracellular space] + H2O [cytosol] -> ADP [cytosol] + Fe2+ [cytosol] + H+ [cytosol] + Phosphate [cytosol]
   Genes: CL_bin_2_GM000533

10. Iron (III) transport via ABC system, EC 3.6.3.30
   ATP [cytosol] + Iron (Fe3+) [extracellular space] + H2O [cytosol] -> ADP [cytosol] + Iron (Fe3+) [cytosol] + H+ [cytosol] + Phosphate [cytosol]
   Genes: CL_bin_2_GM000443 or CL_bin_2_GM000533 or CL_bin_2_GM000706 or CL_bin_2_GM000707 or CL_bin_2_GM000709 or CL_bin_2_GM001491 or (CL_bin_2_GM000443 and CL_bin_2_GM000707) or (CL_bin_2_GM000443 and CL_bin_2_GM000709) or (CL_bin_2_GM000533 and CL_bin_2_GM000707) or (CL_bin_2_GM000533 and CL_bin_2_GM000709) or (CL_bin_2_GM000706 and CL_bin_2_GM000707) or (CL_bin_2_GM000706 and CL_bin_2_GM000709) or (CL_bin_2_GM000707 and CL_bin_2_GM000709) or (CL_bin_2_GM000443 and CL_bin_2_GM000707 and CL_bin_2_GM000709) or (CL_bin_2_GM000533 and CL_bin_2_GM000707 and CL_bin_2_GM000709) or (CL_bin_2_GM000706 and CL_bin_2_GM000707 and CL_bin_2_GM000709)

11. Iron  III  dicitrate transport via ABC system
   ATP [cytosol] + 2 Citrate [extracellular space] + Iron (Fe3+) [extracellular space] + H2O [cytosol] -> ADP [cytosol] + 2 Citrate [cytosol] + Iron (Fe3+) [cytosol] + H+ [cytosol] + Phosphate [cytosol]
   Genes: CL_bin_2_GM000214 or CL_bin_2_GM000709 or (CL_bin_2_GM000214 and CL_bin_2_GM000215) or (CL_bin_2_GM000215 and CL_bin_2_GM000709)

12. Formate transport in via proton symport
   Formate [extracellular space] + H+ [extracellular space] -> Formate [cytosol] + H+ [cytosol]
   Genes: CL_bin_2_GM000101

13. D-fructose transport via PEP:Pyr PTS
   D-Fructose [extracellular space] + Phosphoenolpyruvate [cytosol] -> D-Fructose 1-phosphate [cytosol] + Pyruvate [cytosol]

14. Galactose transport via PTS
   D-Galactose [extracellular space] + Phosphoenolpyruvate [cytosol] <-> D-Galactose 6-phosphate [cytosol] + Pyruvate [cytosol]

15. Glucomannan transport via ABC system
   ATP [cytosol] + Glucomannan (n=6 repeat units, glc beta-1,4 man) [extracellular space] + H2O [cytosol] -> ADP [cytosol] + Glucomannan (n=6 repeat units, glc beta-1,4 man) [cytosol] + H+ [cytosol] + Phosphate [cytosol]

16. L-glutamine transport via ABC system, EC 3.6.3.21
   ATP [cytosol] + L-Glutamine [extracellular space] + H2O [cytosol] -> ADP [cytosol] + L-Glutamine [cytosol] + H+ [cytosol] + Phosphate [cytosol]
   Genes: CL_bin_2_GM001077

17. L-glutamate transport via ABC system, EC 3.6.3.21
   ATP [cytosol] + L-Glutamate [extracellular space] + H2O [cytosol] -> ADP [cytosol] + L-Glutamate [cytosol] + H+ [cytosol] + Phosphate [cytosol]
   Genes: CL_bin_2_GM001077

18. Glycine betaine transport via ABC system
   ATP [cytosol] + Glycine betaine [extracellular space] + H2O [cytosol] -> ADP [cytosol] + Glycine betaine [cytosol] + H+ [cytosol] + Phosphate [cytosol]
   Genes: CL_bin_2_GM001402 or (CL_bin_2_GM001510 and CL_bin_2_GM001511)

19. H2s transport (diffusion)
   Hydrogen sulfide [cytosol] <-> Hydrogen sulfide [extracellular space]
   Genes: none (spontaneous)

20. L-histidine transport via ABC system, EC 3.6.3.21
   ATP [cytosol] + H2O [cytosol] + L-Histidine [extracellular space] -> ADP [cytosol] + H+ [cytosol] + L-Histidine [cytosol] + Phosphate [cytosol]
   Genes: CL_bin_2_GM001077

21. Hydroxymethl pyrimidine phosphate ABC transport
   4-Amino-5-hydroxymethyl-2-methylpyrimidine [extracellular space] + ATP [cytosol] + H2O [cytosol] -> 4-Amino-5-hydroxymethyl-2-methylpyrimidine [cytosol] + ADP [cytosol] + H+ [cytosol] + Phosphate [cytosol]
   Genes: CL_bin_2_GM001739

22. L-isoleucine transport via ABC system
   ATP [cytosol] + H2O [cytosol] + L-Isoleucine [extracellular space] -> ADP [cytosol] + H+ [cytosol] + L-Isoleucine [cytosol] + Phosphate [cytosol]
   Genes: CL_bin_2_GM001077 or (CL_bin_2_GM000053 and CL_bin_2_GM000292 and CL_bin_2_GM000340 and CL_bin_2_GM000341)

23. Inositol transport in via ABC transport
   ATP [cytosol] + H2O [cytosol] + Myo-Inositol [extracellular space] -> ADP [cytosol] + H+ [cytosol] + Myo-Inositol [cytosol] + Phosphate [cytosol]
   Genes: CL_bin_2_GM001648

24. LACLt2
   L-Lactate [extracellular space] <-> L-Lactate [cytosol]
   Genes: CL_bin_2_GM000295

25. L-leucine transport via ABC system
   ATP [cytosol] + H2O [cytosol] + L-Leucine [extracellular space] -> ADP [cytosol] + H+ [cytosol] + L-Leucine [cytosol] + Phosphate [cytosol]
   Genes: CL_bin_2_GM001077 or (CL_bin_2_GM000053 and CL_bin_2_GM000292 and CL_bin_2_GM000340 and CL_bin_2_GM000341)

26. MAN1P transport inout via proton symport
   H+ [extracellular space] + D-Mannose 1-phosphate [extracellular space] <-> H+ [cytosol] + D-Mannose 1-phosphate [cytosol]

27. D-methionine transport via ABC system
   ATP [cytosol] + H2O [cytosol] + D-Methionine [extracellular space] -> ADP [cytosol] + H+ [cytosol] + D-Methionine [cytosol] + Phosphate [cytosol]
   Genes: CL_bin_2_GM000105

28. L-methionine transport via ABC system
   ATP [cytosol] + H2O [cytosol] + L-Methionine [extracellular space] -> ADP [cytosol] + H+ [cytosol] + L-Methionine [cytosol] + Phosphate [cytosol]
   Genes: CL_bin_2_GM001077

29. Magnesium transport in/out via permease (no H+)
   Magnesium [cytosol] <-> Magnesium [extracellular space]
   Genes: CL_bin_2_GM000046 or CL_bin_2_GM000495 or CL_bin_2_GM000514

30. Manganese transport via ABC system, EC 3.6.3.35
   ATP [cytosol] + H2O [cytosol] + Manganese [extracellular space] -> ADP [cytosol] + H+ [cytosol] + Manganese [cytosol] + Phosphate [cytosol]
   Genes: CL_bin_2_GM001726

31. Methanesulfonate transport via ABC system
   ATP [cytosol] + H2O [cytosol] + Methanesulfonate [extracellular space] -> ADP [cytosol] + H+ [cytosol] + Methanesulfonate [cytosol] + Phosphate [cytosol]
   Genes: CL_bin_2_GM000796

32. Nickel transport in/out via permease(noH+)
   Nickel [cytosol] <-> Nickel [extracellular space]
   Genes: CL_bin_2_GM000514

33. Phosphate transport via ABC system, EC 3.6.3.27
   ATP [cytosol] + H2O [cytosol] + Phosphate [extracellular space] -> ADP [cytosol] + H+ [cytosol] + 2 Phosphate [cytosol]
   Genes: CL_bin_2_GM000032

34. L-proline transport via ABC system
   ATP [cytosol] + H2O [cytosol] + L-Proline [extracellular space] -> ADP [cytosol] + H+ [cytosol] + Phosphate [cytosol] + L-Proline [cytosol]
   Genes: CL_bin_2_GM001077 or CL_bin_2_GM001402 or (CL_bin_2_GM001510 and CL_bin_2_GM001511)

35. O Phospho L serine transport in via proton symport
   H+ [extracellular space] + O-Phospho-L-serine [extracellular space] -> H+ [cytosol] + O-Phospho-L-serine [cytosol]

36. Putrescine transport via ABC system, EC 3.6.3.31
   ATP [cytosol] + H2O [cytosol] + Putrescine [extracellular space] -> ADP [cytosol] + H+ [cytosol] + Phosphate [cytosol] + Putrescine [cytosol]
   Genes: CL_bin_2_GM000105 or CL_bin_2_GM001648

37. SKMt2
   H+ [extracellular space] + Shikimate [extracellular space] -> H+ [cytosol] + Shikimate [cytosol]

38. Siderophore Mediated Iron Acquisition: Staphyloferrin B transport via ABC
   ATP [cytosol] + H2O [cytosol] + Iron bound extracellular staphyloferrin A [extracellular space] -> ADP [cytosol] + Fe2+ [cytosol] + H+ [cytosol] + Phosphate [cytosol] + Staphyloferrin A [cytosol]
   Genes: CL_bin_2_GM000533

39. Siderophore Mediated Iron Acquisition: Staphyloferrin A export
   ATP [cytosol] + H2O [cytosol] + Staphyloferrin A [cytosol] -> ADP [cytosol] + H+ [cytosol] + Phosphate [cytosol] + Staphyloferrin A [extracellular space]
   Genes: CL_bin_2_GM000533

40. Spermidine transport via ABC system, EC 3.6.3.31
   ATP [cytosol] + H2O [cytosol] + Spermidine [extracellular space] -> ADP [cytosol] + H+ [cytosol] + Phosphate [cytosol] + Spermidine [cytosol]
   Genes: CL_bin_2_GM001648

41. Sulfate transport via ABC system, EC 3.6.3.25
   ATP [cytosol] + H2O [cytosol] + Sulfate [extracellular space] -> ADP [cytosol] + H+ [cytosol] + Phosphate [cytosol] + Sulfate [cytosol]
   Genes: CL_bin_2_GM001491 or CL_bin_2_GM001648

42. Sulfur diffusion
   Sulfur [extracellular space] <-> Sulfur [cytosol]
   Genes: none (spontaneous)

43. Taurine transport via ABC system, EC 3.6.3.36
   ATP [cytosol] + H2O [cytosol] + Taurine [extracellular space] -> ADP [cytosol] + H+ [cytosol] + Phosphate [cytosol] + Taurine [cytosol]
   Genes: CL_bin_2_GM000795 or CL_bin_2_GM000796

44. Thiamine transport via ABC system
   ATP [cytosol] + H2O [cytosol] + Thiamin [extracellular space] -> ADP [cytosol] + H+ [cytosol] + Phosphate [cytosol] + Thiamin [cytosol]
   Genes: CL_bin_2_GM001739

45. Thymine transport inout via proton symport
   H+ [extracellular space] + Thymine [extracellular space] -> H+ [cytosol] + Thymine [cytosol]

46. L-valine transport via ABC system
   ATP [cytosol] + H2O [cytosol] + L-Valine [extracellular space] -> ADP [cytosol] + H+ [cytosol] + Phosphate [cytosol] + L-Valine [cytosol]
   Genes: CL_bin_2_GM001077 or (CL_bin_2_GM000053 and CL_bin_2_GM000292 and CL_bin_2_GM000340 and CL_bin_2_GM000341)

47. Zinc transport via ABC system, EC 3.6.3.5
   ATP [cytosol] + H2O [cytosol] + Zinc [extracellular space] -> ADP [cytosol] + H+ [cytosol] + Phosphate [cytosol] + Zinc [cytosol]
   Genes: CL_bin_2_GM001138

48. Acetoin transport via ABC system
   R Acetoin [extracellular space] + ATP [cytosol] + H2O [cytosol] -> R Acetoin [cytosol] + ADP [cytosol] + H+ [cytosol] + Phosphate [cytosol]
   Genes: CL_bin_2_GM001597 or (CL_bin_2_GM000570 and CL_bin_2_GM001402)

49. Acetoin efflux  via ABC system
   R Acetoin [cytosol] + ATP [cytosol] + H2O [cytosol] -> R Acetoin [extracellular space] + ADP [cytosol] + H+ [cytosol] + Phosphate [cytosol]
   Genes: CL_bin_2_GM000570 and CL_bin_2_GM001402

50. Cobalt (Co+2) transport via diffusion (extracellular to cytoplasm)
   Co2+ [cytosol] <-> Co2+ [extracellular space]
   Genes: CL_bin_2_GM000495 or CL_bin_2_GM000514

51. Cobalt transport via ABC system
   ATP [cytosol] + Co2+ [extracellular space] + H2O [cytosol] -> ADP [cytosol] + Co2+ [cytosol] + H+ [cytosol] + Phosphate [cytosol]
   Genes: CL_bin_2_GM000435 and CL_bin_2_GM000436 and CL_bin_2_GM000437

Boundary reactions, cytosol, both ways: Benzaldehyde.

Boundary reactions, extracellular space, both ways: Methanethiol; Chloride.

Genes: CL_bin_2_GM001597, CL_bin_2_GM000570, CL_bin_2_GM001402, CL_bin_2_GM001077, CL_bin_2_GM000053, CL_bin_2_GM000292, CL_bin_2_GM000340, CL_bin_2_GM000341, CL_bin_2_GM000495, CL_bin_2_GM000514, CL_bin_2_GM000435, CL_bin_2_GM000436, CL_bin_2_GM000437, CL_bin_2_GM000533, CL_bin_2_GM000443, CL_bin_2_GM000706, CL_bin_2_GM000707, CL_bin_2_GM000709, CL_bin_2_GM001491, CL_bin_2_GM000214, CL_bin_2_GM000215, CL_bin_2_GM000101, CL_bin_2_GM001510, CL_bin_2_GM001511, CL_bin_2_GM001739, CL_bin_2_GM001648, CL_bin_2_GM000295, CL_bin_2_GM000105, CL_bin_2_GM000046, CL_bin_2_GM001726, CL_bin_2_GM000796, CL_bin_2_GM000032, CL_bin_2_GM000795, CL_bin_2_GM001138

Subsystem: Transport